Streptomycin biosynthesis in Turneriella parva (strain ATCC BAA-1111 / DSM 21527 / NCTC 11395 / H)
Subsystem of Path2Models BMID000000142163, a genome-scale metabolic model of Turneriella parva (strain ATCC BAA-1111 / DSM 21527 / NCTC 11395 / H). It holds 6 reactions and 9 genes.
The model assigns no subsystems; reactions are grouped by the KEGG pathway of their KEGG reaction, so a group may be only a fragment of its pathway. Arrows are two-way because the pipeline did not curate directions.

1. ATP:D-glucose 6-phosphotransferase, EC 2.7.1.1, 2.7.1.2
   H(+) + beta-D-glucose 6-phosphate(2-) + ADP ⇌ ATP + D-glucopyranose  (intracellular)
   Genes: Turpa_3224

2. dTDP-6-deoxy-L-talose:NADP+ 4-oxidoreductase, EC 1.1.1.133, 1.1.1.134
   H(+) + dTDP-4-dehydro-6-deoxy-L-mannose(2-) + NADPH ⇌ NADP(+) + dTDP-6-deoxy-beta-L-mannose  (intracellular)
   Genes: Turpa_2168

3. dTDP-4-dehydro-6-deoxy-D-glucose 3,5-epimerase, EC 5.1.3.13
   dTDP-4-dehydro-6-deoxy-L-mannose(2-) ⇌ dTDP-4-dehydro-6-deoxy-alpha-D-glucose  (intracellular)
   Genes: Turpa_2169

4. dTDPglucose 4,6-hydro-lyase, EC 4.2.1.46
   H2O + dTDP-4-dehydro-6-deoxy-alpha-D-glucose ⇌ dTDP-alpha-D-glucose  (intracellular)
   Genes: Turpa_2167 or Turpa_3289

5. dTTP:alpha-D-glucose-1-phosphate thymidylyltransferase, EC 2.7.7.24, 2.7.7.33
   H(+) + diphosphate(3-) + dTDP-alpha-D-glucose ⇌ H(+) + dTTP(3-) + alpha-D-glucose 1-phosphate(2-)  (intracellular)
   Genes: Turpa_1405 or Turpa_2170

6. alpha-D-Glucose 1-phosphate 1,6-phosphomutase, EC 5.4.2.2, 5.4.2.5
   beta-D-glucose 6-phosphate(2-) ⇌ alpha-D-glucose 1-phosphate(2-)  (intracellular)
   Genes: Turpa_2229 or Turpa_3615